Secondary Metabolites: Methylerythritol Phosphate and Polyisoprenoid Biosynthesis (SMP0457249)

Organism: Escherichia coli O157:H7 str. EC4115
Category: Metabolite Pathway / Metabolic

Description:
The biosynthesis of isoprenoids starts with a D-glyceraldehyde 3-phosphate interacting with a hydrogen ion through a 1-deoxyxylulose-5-phosphate synthase resulting in a carbon dioxide and 1-Deoxy-D-xylulose. The latter compound then interacts with a hydrogen ion through a NADPH driven 1-deoxy-D-xylulose 5-phosphate reductoisomerase resulting in a NADP and a 2-C-methyl-D-erythritol 4-phosphate. The latter compound then interacts with a cytidine triphosphate and a hydrogen ion through a 4-diphosphocytidyl-2C-methyl-D-erythritol synthase resulting in a pyrophosphate and a 4-(cytidine 5'-diphospho)-2-C-methyl-D-erythritol. The latter compound is then phosphorylated through an ATP driven 4-diphosphocytidyl-2-C-methylerythritol kinase resulting in a release of an ADP, a hydrogen ion and a 2-phospho-4-(cytidine 5'-diphospho)-2-C-methyl-D-erythritol. The latter compound then interacts with a 2C-methyl-D-erythritol 2,4-cyclodiphosphate synthase resulting in the release of a 2-C-methyl-D-erythritol-2,4-cyclodiphosphate resulting in the release of a cytidine monophosphate and 2-C-methyl-D-erythritol-2,4-cyclodiphosphate. The latter compound then interacts with a reduced flavodoxin through a 1-hydroxy-2-methyl-2-(E)-butenyl 4-diphosphate synthase resulting in the release of a water molecule, a hydrogen ion, an oxidized flavodoxin and a 1-hydroxy-2-methyl-2-(E)-butenyl 4-diphosphate. The compound 1-hydroxy-2-methyl-2-(E)-butenyl 4-diphosphate can interact with an NADPH,a hydrogen ion through a 1-hydroxy-2-methyl-2-(E)-butenyl 4-diphosphate reductase resulting in a NADP, a water molecule and either a Dimethylallylpyrophosphate or a Isopentenyl pyrophosphate. These two last compounds can be are isomers that can be produced through a isopentenyl diphosphate isomerase. Dimethylallylpyrophosphate interacts with the isopentenyl pyrophosphate through a geranyl diphosphate synthase / farnesyl diphosphate synthase resulting in a pyrophosphate and a geranyl--PP. The latter compound interacts with a Isopentenyl pyrophosphate through a geranyl diphosphate synthase / farnesyl diphosphate synthase resulting in the release of a pyrophosphate and a farnesyl pyrophosphate. The latter compound interacts with isopentenyl pyrophosphate either through a undecaprenyl diphosphate synthase resulting in a release of a pyrophosphate and a di-trans,octa-cis-undecaprenyl diphosphate or through a octaprenyl diphosphate synthase resulting in a pyrophosphate and an octaprenyl diphosphate

References:
PMID 9482846, PMID 9278503, PMID 16738553, PMID 9707569, PMID 12595740, PMID 10518523, PMID 1427085, PMID 7679718, PMID 7543480, PMID 11786530, PMID 7928962, PMID 10694574, PMID 1521767